One subsystem of cerevisiaeMod1a (notblank/Sacaromises-B-and-C), a genome-scale metabolic model of Saccharomyces cerevisiae S288C: 11 reactions and 14 genes.
The model file names no subsystems; reactions are grouped by the subsystem or pathway that their identifiers have in BiGG, VMH, KEGG or MetaCyc, so a group may be only a fragment of its pathway.

1. Alanine glyoxylate aminotransferase  irreversible, EC 2.6.1.44
   L-Alanine + Glyoxylate -> Glycine + Pyruvate  (cytosol)
   Genes: AGX1 [YFL030W]

2. Glycine hydroxymethyltransferase, reversible, EC 2.1.2.1
   L-Serine + 5,6,7,8-Tetrahydrofolate <-> Glycine + H2O + 5,10-Methylenetetrahydrofolate  (cytosol)
   Genes: SHM2 [YLR058C]

3. Glycine cleavage complex  lipoamide   mitochondrial, EC 1.8.1, 1.8.1.4
   Dihydrolipoamide + Nicotinamide adenine dinucleotide <-> H+ + Lipoamide + Nicotinamide adenine dinucleotide - reduced  (mitochondria)
   Genes: GCV1 [YDR019C] and GCV2 [YMR189W] and GCV3 [YAL044C] and LPD1 [YFL018C]

4. Glycine C-acetyltransferase, EC 2.3.1.29, 2.3.1.37
   L-2-Amino-3-oxobutanoate + Coenzyme A -> Acetyl-CoA + Glycine  (cytosol)

5. Glycine cleavage system  mitochondrial, EC 1.4.4.2, 1.8.1.4, 2.1.2.10
   Glycine + Nicotinamide adenine dinucleotide + 5,6,7,8-Tetrahydrofolate -> CO2 + 5,10-Methylenetetrahydrofolate + Nicotinamide adenine dinucleotide - reduced + Ammonium  (mitochondria)
   Genes: GCV1 [YDR019C] and GCV2 [YMR189W] and GCV3 [YAL044C] and LPD1 [YFL018C]

6. Homoserine dehydrogenase  NADH   irreversible, EC 1.1.1.3
   L-Aspartate 4-semialdehyde + H+ + Nicotinamide adenine dinucleotide - reduced -> L-Homoserine + Nicotinamide adenine dinucleotide  (cytosol)
   Genes: HOM6 [YJR139C]

7. Phosphoglycerate dehydrogenase, EC 1.1.1.95
   3-Phospho-D-glycerate + Nicotinamide adenine dinucleotide -> 3-Phosphohydroxypyruvate + H+ + Nicotinamide adenine dinucleotide - reduced  (cytosol)
   Genes: SER3 [YER081W] or SER33 [YIL074C]

8. Phosphoserine transaminase, EC 2.6.1.52
   3-Phosphohydroxypyruvate + L-Glutamate -> 2-Oxoglutarate + O-Phospho-L-serine  (cytosol)
   Genes: SER1 [YOR184W]

9. Phosphoserine phosphatase (L-serine), EC 3.1.3.3
   H2O + O-Phospho-L-serine -> Phosphate + L-Serine  (cytosol)
   Genes: SER2 [YGR208W]

10. L-serine dehydrogenase, EC 1.1.1.276
   Nicotinamide adenine dinucleotide phosphate + L-Serine <-> 2-Aminomalonate semialdehyde + H+ + Nicotinamide adenine dinucleotide phosphate - reduced  (cytosol)
   Genes: ORA1 [YMR226C]

11. L-serine deaminase, EC 4.3.1.15, 4.3.1.17, 4.3.1.19
   L-Serine -> Ammonium + Pyruvate  (cytosol)
   Genes: CHA1 [YCL064C] or SDL1 [YIL167W]

Genes: AGX1, GCV1, GCV2, GCV3, LPD1, SHM2, HOM6, ORA1, SER3, SER33, SER1, SER2, CHA1, SDL1

Subsystem: Glycine and Serine Metabolism